KBase model GCF_000144675.1: genome-scale metabolic model of Corynebacterium pseudotuberculosis C231

The model has 949 reactions, 920 metabolites and 563 genes. Metabolites by compartment: cytosol 837, extracellular space 83.
The model file names no subsystems; reactions are grouped by the subsystem or pathway that their identifiers have in BiGG, VMH, KEGG or MetaCyc, so a group may be only a fragment of its pathway.

Subsystems (reactions, genes):
- Reactions with no subsystem: 190, 145
- Exchange and demand reactions: 86, 0
- Glycerophospholipid metabolism: 72, 10
- Transport: 55, 43
- Purine metabolism: 49, 42
- Porphyrin and chlorophyll metabolism: 35, 23
- Pyrimidine metabolism: 28, 27
- Transport, Inner Membrane: 24, 29
- Glycine, serine and threonine metabolism: 20, 25
- Phenylalanine, tyrosine and tryptophan biosynthesis: 19, 18
- Glycolysis / Gluconeogenesis: 16, 15
- Ubiquinone and other terpenoid-quinone biosynthesis: 15, 7
- Arginine and proline metabolism: 14, 11
- Folate biosynthesis: 13, 8
- Terpenoid backbone biosynthesis: 13, 8
- Amino sugar and nucleotide sugar metabolism: 12, 10
- Pentose phosphate pathway: 12, 11
- Pantothenate and CoA biosynthesis: 11, 7
- Citrate cycle (TCA cycle): 10, 6
- Histidine metabolism: 10, 12
- Nicotinate and nicotinamide metabolism: 10, 6
- Riboflavin metabolism: 9, 5
- Alanine, aspartate and glutamate metabolism: 9, 11
- Valine, leucine and isoleucine degradation: 8, 5
- One carbon pool by folate: 8, 5
- Valine, leucine and isoleucine biosynthesis: 8, 6
- Lysine biosynthesis: 8, 7
- Peptidoglycan biosynthesis: 7, 5
- Oxidative Phosphorylation: 7, 10
- Vitamin B6 metabolism: 7, 6
- Cofactor and Prosthetic Group Biosynthesis: 6, 6
- Cysteine and methionine metabolism: 6, 7
- Pyruvate metabolism: 6, 9
- Starch and sucrose metabolism: 6, 4
- Inorganic Ion Transport and Metabolism: 6, 7
- Fatty acid elongation: 6, 2
- Fatty acid biosynthesis: 5, 4
- Galactose metabolism: 5, 7
- Streptomycin biosynthesis: 4, 3
- Biotin metabolism: 4, 5
- Thiamine metabolism: 4, 2
- Carotenoid biosynthesis: 3, 1
- Methane metabolism: 3, 3
- Transport, extracellular: 3, 2
- Glycerolipid metabolism: 3, 3
- Fructose and mannose metabolism: 3, 4
- Propanoate metabolism: 3, 4
- beta-Alanine metabolism: 3, 2
- L-idonate degradation: 3, 2
- Citric Acid Cycle: 3, 3
- D-Glutamine and D-glutamate metabolism: 3, 3
- Glutathione metabolism: 3, 5
- Phenylalanine metabolism: 2, 3
- Taurine and hypotaurine metabolism: 2, 2
- Transport, Vacuolar: 2, 2
- Fatty Acid Degradation: 2, 2
- Carbon fixation in photosynthetic organisms: 2, 2
- Pentose and glucuronate interconversions: 2, 2
- superpathway of chorismate metabolism: 2, 1
- Nitrogen metabolism: 2, 3
- Glyoxylate and dicarboxylate metabolism: 2, 2
- adenosylcobalamin biosynthesis II (aerobic): 2, 2
- D-Alanine metabolism: 2, 1
- aerobic respiration I (cytochrome c): 2, 3
- Synthesis and degradation of ketone bodies: 2, 2
- long-chain fatty acid activation: 2, 2
- Fatty acid synthesis: 2, 0
- (aminomethyl)phosphonate degradation: 1, 1
- Cysteine Metabolism: 1, 2
- Purine and Pyrimidine Biosynthesis: 1, 1
- Vitamin B12 metabolism: 1, 1
- glycerol degradation I: 1, 1
- Butirosin and neomycin biosynthesis: 1, 2
- Teichoic acid biosynthesis: 1, 1
- Peptidoglycan Metabolism: 1, 2
- Inositol phosphate metabolism: 1, 1
- Aminobenzoate degradation: 1, 1
- superoxide radicals degradation: 1, 2
- TCA cycle VII (acetate-producers): 1, 1
- Lysine degradation: 1, 0
- glycerol degradation V: 1, 3
- heterolactic fermentation: 1, 1
- ATP biosynthesis: 1, 5
- Butanoate metabolism: 1, 2
- ophiobolin F biosynthesis: 1, 1
- enterobacterial common antigen biosynthesis: 1, 1
- Quinone Biosynthesis: 1, 1
- pyruvate to cytochrome bo oxidase electron transfer: 1, 1
- Carbon fixation pathways in prokaryotes: 1, 2
- superpathway of cytosolic glycolysis (plants), pyruvate dehydrogenase and TCA cycle: 1, 1
- Channel-type facilitator: 1, 2
- Styrene degradation: 1, 1
- trehalose biosynthesis I: 1, 1
- Nucleotide Metabolism: 1, 1
- superpathway of histidine, purine, and pyrimidine biosynthesis: 1, 1
- Transport, Outer Membrane Porin: 1, 1
- Tryptophan metabolism: 1, 1
- Respiration: 1, 1
- sedoheptulose bisphosphate bypass: 1, 1
- superpathway of purine nucleotides de novo biosynthesis II: 1, 1
- pentose phosphate pathway (oxidative branch) I: 1, 1
- Fatty acid activation: 1, 2
- Alternate Carbon Metabolism: 1, 1
- Valine, leucine, and isoleucine metabolism: 1, 0
- L-leucine degradation I: 1, 0
- Threonine and Lysine Metabolism: 1, 0
- L-isoleucine degradation I: 1, 0
- L-lysine biosynthesis I: 1, 0
- poly(ribitol phosphate) wall teichoic acid biosynthesis I (B. subtilis): 1, 0
- Sulfur metabolism: 1, 0

Biomass reaction GramPositiveBiomass auto biomass: 41.2914 ATP + 0.00793966 NAD + 0.00793966 NADP + 0.00793966 CoA + 0.00793966 FAD + 0.00793966 Pyridoxal phosphate + 0.00793966 S-Adenosyl-L-methionine + 0.261005 L-Glutamate + 0.00793966 Heme + 0.00793966 Mn2+ + 0.409331 Glycine + 0.00793966 Zn2+ + 0.267561 L-Alanine + 0.0424026 GTP + 0.323695 L-Lysine + 0.148326 L-Aspartate + 0.00793966 GSH + 0.00793966 Sulfate + 0.193398 L-Arginine + 0.0261242 CTP + 0.261005 L-Glutamine + 0.216753 L-Serine + 0.00793966 TPP + 0.00793966 Cu2+ + 0.113498 L-Methionine + 0.0282247 UTP + 0.00793966 Ca2+ + 0.0544956 L-Tryptophan + 0.176189 L-Phenylalanine + 41.257 H+ + 0.11104 L-Tyrosine + 0.056954 L-Cysteine + 0.00793966 Tetrahydrofolate + 0.00793966 Cl- + 0.34746 L-Leucine + 0.0128452 dATP + 0.00793966 Putrescine + 0.0819482 L-Histidine + 0.161028 L-Proline + 0.148326 L-Asparagine + 0.00793966 Co2+ + 0.307716 L-Valine + 0.186842 L-Threonine + 0.00793966 Calomide + 0.00793966 10-Formyltetrahydrofolate + 0.00793966 K+ + 0.00793966 Riboflavin + 0.0140276 dGTP + 0.00793966 Mg + 0.00793966 Spermidine + 0.270429 L-Isoleucine + 0.00793966 5-Methyltetrahydrofolate + 0.0140276 dCTP + 0.0128452 TTP + 0.00793966 Siroheme + 0.00180606 Bactoprenyl diphosphate + 0.00793966 Fe2+ + 0.00793966 fe3 + 0.00180606 tcam + 0.00793966 ACP + 0.00793966 2-Demethylmenaquinone 8 + 0.00793966 Menaquinone 8 + 0.00858713 phosphatidylethanolamine dioctadecanoyl + 0.00858713 Phosphatidylglycerol dioctadecanoyl + 0.00793966 Ubiquinone-8 + 0.00180606 Peptidoglycan polymer (n subunits) + 0.00180606 glycerol teichoic acid (n=45), linked, unsubstituted + 0.00180606 glycerol teichoic acid (n=45), linked, D-ala substituted + 0.00180606 glycerol teichoic acid (n=45), linked, glucose substituted + 0.00858713 Diisoheptadecanoylphosphatidylethanolamine + 0.00858713 Dianteisoheptadecanoylphosphatidylethanolamine + 0.00858713 Diisoheptadecanoylphosphatidylglycerol + 0.00858713 Dianteisoheptadecanoylphosphatidylglycerol + 0.00180606 Stearoyllipoteichoic acid (n=24), linked, unsubstituted + 0.00180606 Isoheptadecanoyllipoteichoic acid (n=24), linked, unsubstituted + 0.00180606 Anteisoheptadecanoyllipoteichoic acid (n=24), linked, unsubstituted + 0.00180606 Stearoyllipoteichoic acid (n=24), linked, glucose substituted + 0.00180606 Isoheptadecanoyllipoteichoic acid (n=24), linked, glucose substituted + 0.00180606 Anteisoheptadecanoyllipoteichoic acid (n=24), linked, glucose substituted + 0.00180606 Stearoyllipoteichoic acid (n=24), linked, N-acetyl-D-glucosamine + 0.00180606 Isoheptadecanoyllipoteichoic acid (n=24), linked, N-acetyl-D-glucosamine + 0.00180606 Anteisoheptadecanoyllipoteichoic acid (n=24), linked, N-acetyl-D-glucosamine + 0.00180606 Stearoyllipoteichoic acid (n=24), linked, D-alanine substituted + 0.00180606 Isoheptadecanoyllipoteichoic acid (n=24), linked, D-alanine substituted + 0.00180606 Anteisoheptadecanoyllipoteichoic acid (n=24), linked, D-alanine substituted + 0.00858713 Stearoylcardiolipin (B. subtilis) + 0.00858713 Isoheptadecanoylcardiolipin (B. subtilis) + 0.00858713 Anteisoheptadecanoylcardiolipin (B. subtilis) + Protein biosynthesis + DNA replication + RNA transcription => 45.354 H2O + 41.257 ADP + 41.2491 Phosphate + 0.184892 PPi + 0.00793966 Dimethylbenzimidazole + 0.00793966 Cobinamide + Biomass + 0.00793966 apo-ACP + 0.00722423 Peptidoglycan polymer (n-1 subunits)